EMBL GEMs Lactobacillus pobuzihii E100301 KCTC 13174: Glycolysis / Gluconeogenesis
Organism: Lactobacillus pobuzihii E100301 KCTC 13174
20 reactions and 27 genes.
The model file names no subsystems; reactions are grouped by the subsystem or pathway that their identifiers have in BiGG, VMH, KEGG or MetaCyc, so a group may be only a fragment of its pathway.

- Ethanol + NADP+ <-> Acetaldehyde + H+ + NADPH in the cytosol. Alcohol dehydrogenase (ethanol, NADP) (EC 1.1.1.1, 1.1.1.184, 1.1.1.2), encoded by WP_017867598.1.
- D-Glycerate 2-phosphate <-> H2O + Phosphoenolpyruvate in the cytosol. Enolase (EC 4.2.1.11), encoded by WP_017868753.1.
- ADP + H+ + Phosphoenolpyruvate -> ATP + Pyruvate in the cytosol. Pyruvate kinase (EC 2.7.1.40), encoded by WP_017868132.1.
- L-Lactate + NAD+ <-> H+ + NADH + Pyruvate in the cytosol. L-lactate dehydrogenase (EC 1.1.1.27), encoded by WP_017866901.1 or WP_017867920.1.
- CoA + NAD+ + Pyruvate -> Acetyl-CoA + CO2 + NADH in the cytosol. Pyruvate dehydrogenase (EC 2.3.1.12), encoded by (WP_017867713.1 and WP_017867714.1 and WP_017867715.1) or (WP_017867713.1 and WP_017867714.1 and WP_017867715.1 and WP_017867716.1).
- ATP + H2O + Pyruvate -> AMP + 2 H+ + Phosphoenolpyruvate + Phosphate in the cytosol. Phosphoenolpyruvate synthase (EC 2.7.9.2), encoded by WP_017867450.1 or WP_017867917.1.
- D-Fructose 1,6-bisphosphate <-> Dihydroxyacetone phosphate + Glyceraldehyde 3-phosphate in the cytosol. Fructose-bisphosphate aldolase (EC 4.1.2.13), encoded by WP_017868568.1.
- Dihydroxyacetone phosphate <-> Glyceraldehyde 3-phosphate in the cytosol. Triose-phosphate isomerase (EC 5.3.1.1), encoded by WP_017868592.1.
- Glyceraldehyde 3-phosphate + NAD+ + Phosphate <-> 3-Phospho-D-glyceroyl phosphate + H+ + NADH in the cytosol. Glyceraldehyde-3-phosphate dehydrogenase (EC 1.2.1.59), encoded by WP_017868594.1.
- 3-Phospho-D-glycerate + ATP <-> 3-Phospho-D-glyceroyl phosphate + ADP in the cytosol. Phosphoglycerate kinase (EC 2.7.2.3), encoded by WP_017868593.1.
- D-Fructose 1,6-bisphosphate + H2O -> D-Fructose 6-phosphate + Phosphate in the cytosol. Fructose-bisphosphatase (EC 3.1.3.11), encoded by WP_017867710.1.
- Beta D glucose 6 phosphate <-> D-Fructose 6-phosphate in the cytosol. Glucose 6 phosphate isomerase (EC 5.3.1.9), no gene assigned.
- D-Glucose 6-phosphate <-> D-Fructose 6-phosphate in the cytosol. Glucose-6-phosphate isomerase (EC 5.3.1.9), encoded by WP_017868560.1.
- NAD+ + Dihydrolipolprotein -> H+ + NADH + Lipoylprotein in the cytosol. Glycine-cleavage complex (EC 1.8.1.4), encoded by WP_017867713.1 or WP_017867748.1.
- D-Glycerate 2-phosphate <-> 3-Phospho-D-glycerate in the cytosol. Phosphoglycerate mutase (EC 5.4.2.12), encoded by WP_017867259.1 or WP_017867380.1 or WP_017867943.1 or WP_017868368.1 or WP_017868734.1 or WP_017868897.1.
- D-Glucose 6-phosphate + H2O -> D-Glucose + Phosphate in the cytosol. Glucose-6-phosphate phosphatase (EC 3.1.3.9), encoded by WP_017868394.1.
- ATP + D-Glucose -> ADP + D-Glucose 6-phosphate + H+ in the cytosol. Hexokinase (D-glucose:ATP) (EC 2.7.1.2), encoded by WP_017868021.1.
- Glycogen + Phosphate -> D-Glucose 1-phosphate in the cytosol. Glycogen phosphorylase, no gene assigned.
- ATP + D-Glucose 1-phosphate + H+ -> ADPglucose + Diphosphate in the cytosol. Glucose-1-phosphate adenylyltransferase (EC 2.7.7.27), encoded by WP_017866826.1.
- ADPglucose -> ADP + Glycogen + H+ in the cytosol. Glycogen synthase (ADPGlc) (EC 2.4.1.21), no gene assigned.